Propanoate metabolism in Lactiplantibacillus plantarum
Subsystem of Lactobacillus plantarum strain SRCM102022 (Tjmoutinho/Lactobacillus), a genome-scale metabolic model of Lactiplantibacillus plantarum. It holds 8 reactions and 13 genes.
The model file names no subsystems; reactions are grouped by the subsystem or pathway that their identifiers have in BiGG, VMH, KEGG or MetaCyc, so a group may be only a fragment of its pathway.

reaction | equation | compartment | EC | gene rule | PMID
rxn00678_c: (S)-2-Methyl-3-oxopropanoyl-CoA:pyruvate carboxyltransferase | Pyruvate + D-methylmalonyl-CoA <-> Oxaloacetate + Propionyl-CoA | cytosol | 2.1.3.1 | 1590_._481_._peg_._2324 | -
rxn00258_c: Malonyl-CoA:pyruvate carboxytransferase | Pyruvate + Malonyl-CoA <-> Acetyl-CoA + Oxaloacetate | cytosol | 2.1.3.1 | 1590_._481_._peg_._2324 | -
rxn04794_c: propanoyl-CoA:formate C-propanoyltransferase | CoA + 2-Oxobutyrate <-> Formate + Propionyl-CoA | cytosol | 2.3.1.-, 2.3.1.54 | 1590_._481_._peg_._2846 | -
rxn00670_c: propanoyl-CoA:phosphate propanoyltransferase | Phosphate + Propionyl-CoA <-> CoA + Propionyl phosphate | cytosol | 2.3.1.-, 2.3.1.222, 2.3.1.8 | 1590_._481_._peg_._700 | -
rxn00985_c: ATP:propanoate phosphotransferase | ATP + Propionate <-> ADP + Propionyl phosphate | cytosol | 2.7.2.1, 2.7.2.15 | 1590_._481_._peg_._195 or 1590_._481_._peg_._1956 or 1590_._481_._peg_._276 | -
rxn00532_c: 3-oxopropanoate:NADP+ oxidoreductase (CoA-malonylating) | NADP + CoA + 3-Oxopropanoate <-> NADPH + H+ + Malonyl-CoA | cytosol | 1.2.1.-, 1.2.1.18, 1.2.1.75 | 1590_._481_._peg_._2228 | -
rxn01710_c: Propane-1,3-diol:NAD+ 1-oxidoreductase | NADH + H+ + Propanal <-> NAD + Optal | cytosol | 1.1.1.1, 1.1.1.202 | 1590_._481_._peg_._2630 | -
rxn00741_c: 2-Hydroxybutyrate:NAD+ oxidoreductase | NAD + 2-Hydroxybutyrate <-> NADH + H+ + 2-Oxobutyrate | cytosol | 1.1.1.27 | 1590_._481_._peg_._1078 or 1590_._481_._peg_._2054 or 1590_._481_._peg_._312 or 1590_._481_._peg_._457 or 1590_._481_._peg_._943 | -

Genes: 1590_._481_._peg_._2324, 1590_._481_._peg_._2846, 1590_._481_._peg_._2228, 1590_._481_._peg_._700, 1590_._481_._peg_._195, 1590_._481_._peg_._1956, 1590_._481_._peg_._276, 1590_._481_._peg_._2630, 1590_._481_._peg_._1078, 1590_._481_._peg_._2054, 1590_._481_._peg_._312, 1590_._481_._peg_._457, 1590_._481_._peg_._943